Biosynthesis of type II polyketide products in Sorangium cellulosum (strain So ce56)
Subsystem of Path2Models BMID000000140985, a genome-scale metabolic model of Sorangium cellulosum (strain So ce56). It holds 1 reaction and 1 gene.
The model assigns no subsystems; reactions are grouped by the KEGG pathway of their KEGG reaction, so a group may be only a fragment of its pathway. Arrows are two-way because the pipeline did not curate directions.

1. FMNH2:NAD+ oxidoreductase (MNXR55427_i), EC 1.5.1.-, 1.5.1.29, 1.5.1.39, 1.5.1.41, 1.5.1.42
   2 H(+) + NADH(2-) + flavin mononucleotide <=> FMNH2 + NAD(+)  (intracellular)
   Genes: sce2362